AGORA 1.03 Staphylococcus pasteuri SP1: Glyoxylate and dicarboxylate metabolism
Organism: Staphylococcus pasteuri SP1
7 reactions and 11 genes.

1. Formate Dehydrogenase, EC 1.2.1.2
   Formate + NAD+ → CO2 + NADH  (cytosol)
   Genes: g.208650.CDS.388 or g.208650.CDS.1354 or g.208650.CDS.334

2. Glycoaldehyde:CO2 ligase
   CO2 + glycolaldehyde → H+ + 3-hydroxypyruvate  (cytosol)
   Genes: g.208650.CDS.1711

3. glu-L[c]:ferredoxin oxidoreductase (transaminating)
   Oxidized ferredoxin + 2 L-glutamate(1-) ⇌ 2-Oxoglutarate + Reduced ferredoxin + L-glutamine  (cytosol)
   Genes: g.208650.CDS.1650

4. Glyoxylate Oxidase
   glyoxylate + H2O + NAD+ → 2 H+ + NADH + oxalate(2-)  (cytosol)
   Genes: g.208650.CDS.45 or g.208650.CDS.604

5. Glycolate dehydrogenase (NAD), EC 1.1.1.26, 1.1.1.29, 1.1.1.79
   glyoxylate + H+ + NADH → glycolate + NAD+  (cytosol)
   Genes: ((g.208650.CDS.682 or g.208650.CDS.1958) and (g.208650.CDS.682 or g.208650.CDS.1958)) or (g.208650.CDS.1958 or g.208650.CDS.682)

6. Glycolate Dehydrogenase (NADP), EC 1.1.1.79
   glyoxylate + H+ + NADPH → glycolate + NADP+  (cytosol)
   Genes: (g.208650.CDS.1958 or g.208650.CDS.682) and (g.208650.CDS.1958 or g.208650.CDS.682)

7. Phosphoglycolate Phosphatase, EC 3.1.3.18
   2-phosphonatoglycolate(3-) + H2O → glycolate + phosphate  (cytosol)
   Genes: g.208650.CDS.240 or g.208650.CDS.963